# Cardiolipin Biosynthesis CL(10:0/14:0/19:0/a-21:0) (SMP0177557, PW179249)

Organism: Homo sapiens
Category: Metabolite Pathway / Metabolic

## Summary
Cardiolipin (CL) is an important component of the inner mitochondrial membrane where it constitutes about 20% of the total lipid composition. It is essential for the optimal function of numerous enzymes that are involved in mitochondrial energy metabolism (Wikipedia). Cardiolipin biosynthesis occurs mainly in the mitochondria, but there also exists an alternative synthesis route for CDP-diacylglycerol that takes place in the endoplasmic reticulum. This second route may supplement this pathway. All membrane-localized enzymes are coloured dark green in the image. First, dihydroxyacetone phosphate (or glycerone phosphate) from glycolysis is used by the cytosolic enzyme glycerol-3-phosphate dehydrogenase [NAD(+)] to synthesize sn-glycerol 3-phosphate. Second, the mitochondrial outer membrane enzyme glycerol-3-phosphate acyltransferase esterifies an acyl-group to the sn-1 position of sn-glycerol 3-phosphate to form 1-acyl-sn-glycerol 3-phosphate (lysophosphatidic acid or LPA). Third, the enzyme 1-acyl-sn-glycerol-3-phosphate acyltransferase converts LPA into phosphatidic acid (PA or 1,2-diacyl-sn-glycerol 3-phosphate) by esterifying an acyl-group to the sn-2 position of the glycerol backbone. PA is then transferred to the inner mitochondrial membrane to continue cardiolipin synthesis. Fourth, magnesium-dependent phosphatidate cytidylyltransferase catalyzes the conversion of PA into CDP-diacylglycerol. Fifth, CDP-diacylglycerol--glycerol-3-phosphate 3-phosphatidyltransferase synthesizes phosphatidylglycerophosphate (PGP). Sixth, phosphatidylglycerophosphatase and protein-tyrosine phosphatase dephosphorylates PGP to form phosphatidylglycerol (PG). Last, cardiolipin synthase catalyzes the synthesis of cardiolipin by transferring a phosphatidyl group from a second CDP-diacylglycerol to PG. It requires a divalent metal cation cofactor.

## References
PMID 16678169, PMID 21173190, PMID 22409430, PMID 18238778, PMID 16460752, PMID 24549054, PMID 7772607, PMID 14702039, PMID 17974005